One subsystem of AGORA2 Streptococcus agalactiae CCUG 91, a genome-scale metabolic model of Streptococcus agalactiae CCUG 91, version 2.01: 462 reactions and 128 genes (part 2 of 3).

158. Glucuronate transport in via proton symport cerivastatin-M23-glucuronide
   cerivastatin-M23-glucuronide [extracellular space] + H+ [extracellular space] → cerivastatin-M23-glucuronide [cytosol] + H+ [cytosol]

159. L-cysteine transport via ABC system, EC 3.6.3.21
   ATP [cytosol] + L-cysteine [extracellular space] + H2O [cytosol] → ADP [cytosol] + L-cysteine [cytosol] + H+ [cytosol] + phosphate [cytosol]
   Genes: 1105252.3.1109_19.peg or 1105252.3.1110_20.peg or 1105252.3.1840_19.peg
   MetaNetX MNXR1366

160. Glucuronate transport in via proton symport Deaminated Amiodarone Glucuronide (M14)
   Deaminated Amiodarone Glucuronide (M14) [extracellular space] + H+ [extracellular space] → Deaminated Amiodarone Glucuronide (M14) [cytosol] + H+ [cytosol]

161. beta-glucuronidase reaction product export Deaminated Amiodarone (M5)
   Deaminated Amiodarone (M5) [cytosol] → Deaminated Amiodarone (M5) [extracellular space]

162. diacetyl transport out via proton antiport
   Diacetyl [cytosol] + H+ [extracellular space] → Diacetyl [extracellular space] + H+ [cytosol]

163. M-diaminopimelic acid ABC transport
   meso-2,6-Diaminoheptanedioate [extracellular space] + ATP [cytosol] + H2O [cytosol] → meso-2,6-Diaminoheptanedioate [cytosol] + ADP [cytosol] + H+ [cytosol] + phosphate [cytosol]
   MetaNetX MNXR1433

164. Glucuronate transport in via proton symport Diclofenac Acyl Glucuronide
   Diclofenac Acyl Glucuronide [extracellular space] + H+ [extracellular space] → Diclofenac Acyl Glucuronide [cytosol] + H+ [cytosol]

165. beta-glucuronidase reaction product export Diclofenac
   Diclofenac [cytosol] → Diclofenac [extracellular space]

166. Glucuronate transport in via proton symport Di-N-Desethylamiodarone Glucuronide Conjugate (DDEA_Glc)
   Di-N-Desethylamiodarone Glucuronide Conjugate (DDEA_Glc) [extracellular space] + H+ [extracellular space] → Di-N-Desethylamiodarone Glucuronide Conjugate (DDEA_Glc) [cytosol] + H+ [cytosol]

167. beta-glucuronidase reaction product export Di-N-Desethylamiodarone (DDEA)
   Di-N-Desethylamiodarone (DDEA) [cytosol] → Di-N-Desethylamiodarone (DDEA) [extracellular space]

168. Glucuronate transport in via proton symport Desmethylastemozole Glucuronide
   Desmethylastemozole Glucuronide [extracellular space] + H+ [extracellular space] → Desmethylastemozole Glucuronide [cytosol] + H+ [cytosol]

169. beta-glucuronidase reaction product export Desmethylastemizole
   Desmethylastemizole [cytosol] → Desmethylastemizole [extracellular space]

170. Gemcitabine (2,2-difluorodeoxycytidine) Purine nucleoside ABC transporter
   ATP [cytosol] + Gemcitabine [extracellular space] + H2O [cytosol] → ADP [cytosol] + Gemcitabine [cytosol] + H+ [cytosol] + phosphate [cytosol]
   Genes: 1105252.3.627_23.peg or 1105252.3.633_22.peg or 1105252.3.634_23.peg or 1105252.3.635_24.peg or 1105252.3.636_25.peg

171. 2,2-Difluorodeoxyuridine export
   2,2-Difluorodeoxyuridine [cytosol] → 2,2-Difluorodeoxyuridine [extracellular space]
   Genes: 1105252.3.627_23.peg or 1105252.3.633_22.peg or 1105252.3.634_23.peg or 1105252.3.635_24.peg or 1105252.3.636_25.peg

172. Glucuronate transport in via proton symport Digoxin 16-Glucuronide
   Digoxin 16-Glucuronide [extracellular space] + H+ [extracellular space] → Digoxin 16-Glucuronide [cytosol] + H+ [cytosol]

173. beta-glucuronidase reaction product export Digoxin
   Digoxin [cytosol] → Digoxin [extracellular space]

174. Glucuronate transport in via proton symport Deleobuvir Glucuronide
   Deleobuvir Glucuronide [extracellular space] + H+ [extracellular space] → Deleobuvir Glucuronide [cytosol] + H+ [cytosol]

175. beta-glucuronidase reaction product export Deleobuvir
   Deleobuvir [cytosol] → Deleobuvir [extracellular space]

176. beta-glucuronidase reaction product export 5-O-Desmethyl Donepezil
   5-O-Desmethyl Donepezil [cytosol] → 5-O-Desmethyl Donepezil [extracellular space]

177. beta-glucuronidase reaction product export 6-O-Desmethyldonepezil
   6-O-Desmethyldonepezil [cytosol] → 6-O-Desmethyldonepezil [extracellular space]

178. Glucuronate transport in via proton symport Donepezil Metabolite M11
   Donepezil Metabolite M11 [extracellular space] + H+ [extracellular space] → Donepezil Metabolite M11 [cytosol] + H+ [cytosol]

179. Glucuronate transport in via proton symport Donepezil Metabolite M12
   Donepezil Metabolite M12 [extracellular space] + H+ [extracellular space] → Donepezil Metabolite M12 [cytosol] + H+ [cytosol]

180. Glucuronate transport in via proton symport Donepezil Metabolite M13
   Donepezil Metabolite M13 [extracellular space] + H+ [extracellular space] → Donepezil Metabolite M13 [cytosol] + H+ [cytosol]

181. Glucuronate transport in via proton symport Donepezil Metabolite M14
   Donepezil Metabolite M14 [extracellular space] + H+ [extracellular space] → Donepezil Metabolite M14 [cytosol] + H+ [cytosol]

182. beta-glucuronidase reaction product export Donepezil Metabolite M9
   Donepezil Metabolite M9 [cytosol] → Donepezil Metabolite M9 [extracellular space]

183. Glucuronate transport in via proton symport Etravarine Dihydroxylated Glucuronide
   Etravarine Dihydroxylated Glucuronide [extracellular space] + H+ [extracellular space] → Etravarine Dihydroxylated Glucuronide [cytosol] + H+ [cytosol]

184. beta-glucuronidase reaction product export Etravarine Dihydroxylated (M4  M5  M6)
   Etravarine Dihydroxylated (M4, M5, M6) [cytosol] → Etravarine Dihydroxylated (M4, M5, M6) [extracellular space]

185. Glucuronate transport in via proton symport Dihydroxyvoriconazole Glucuronide
   Dihydroxyvoriconazole Glucuronide [extracellular space] + H+ [extracellular space] → Dihydroxyvoriconazole Glucuronide [cytosol] + H+ [cytosol]

186. beta-glucuronidase reaction product export Dihydroxyvoriconazole
   Dihydroxyvoriconazole [cytosol] → Dihydroxyvoriconazole [extracellular space]

187. Deoxyribose transport via ABC system
   ATP [cytosol] + 2-deoxy-D-ribose [extracellular space] + H2O [cytosol] → ADP [cytosol] + 2-deoxy-D-ribose [cytosol] + H+ [cytosol] + phosphate [cytosol]
   Genes: SAG0049_RS111585 and SAG0049_RS111575 and SAG0049_RS111570 and SAG0049_RS111580
   MetaNetX MNXR53371

188. Glucuronate transport in via proton symport Dextrorphan O-Glucuronide
   Dextrorphan O-Glucuronide [extracellular space] + H+ [extracellular space] → Dextrorphan O-Glucuronide [cytosol] + H+ [cytosol]

189. beta-glucuronidase reaction product export Dextrorphan
   Dextrorphan [cytosol] → Dextrorphan [extracellular space]

190. D-Lactate Transport via Proton Symport
   H+ [extracellular space] + D-lactate [extracellular space] ⇌ H+ [cytosol] + D-lactate [cytosol]
   MetaNetX MNXR97838

191. Glucuronate transport in via proton symport Efavirenz Glucuronide
   Efavirenz Glucuronide [extracellular space] + H+ [extracellular space] → Efavirenz Glucuronide [cytosol] + H+ [cytosol]

192. beta-glucuronidase reaction product export Efavirenz
   Efavirenz [cytosol] → Efavirenz [extracellular space]

193. Glucuronate transport in via proton symport Eltrombopag Glucuronide (M2)
   Eltrombopag Glucuronide (M2) [extracellular space] + H+ [extracellular space] → Eltrombopag Glucuronide (M2) [cytosol] + H+ [cytosol]

194. Glucuronate transport in via proton symport Eltrombopag M3 (Glucuronide Conjugate)
   Eltrombopag M3 (Glucuronide Conjugate) [extracellular space] + H+ [extracellular space] → Eltrombopag M3 (Glucuronide Conjugate) [cytosol] + H+ [cytosol]

195. Glucuronate transport in via proton symport Eltrombopag M4 (Glucuronide Conjugate)
   Eltrombopag M4 (Glucuronide Conjugate) [extracellular space] + H+ [extracellular space] → Eltrombopag M4 (Glucuronide Conjugate) [cytosol] + H+ [cytosol]

196. beta-glucuronidase reaction product export Eltrombopag
   Eltrombopag [cytosol] → Eltrombopag [extracellular space]

197. beta-glucuronidase reaction product export estradiol
   Estradiol c [cytosol] → Estradiol c [extracellular space]

198. beta-glucuronidase reaction product export estriol
   Estriol c [cytosol] → Estriol c [extracellular space]

199. beta-glucuronidase reaction product export estrone
   Estrone cytosol [cytosol] → Estrone cytosol [extracellular space]

200. ethanol reversible transport via proton symport
   Ethanol [extracellular space] + H+ [extracellular space] ⇌ Ethanol [cytosol] + H+ [cytosol]

201. Glucuronate transport in via proton symport Ezetimibe Glucuronide
   Ezetimibe Glucuronide [extracellular space] + H+ [extracellular space] → Ezetimibe Glucuronide [cytosol] + H+ [cytosol]

202. beta-glucuronidase reaction product export Ezetimibe
   Ezetimibe [cytosol] → Ezetimibe [extracellular space]

203. iron (II) transport via ABC system
   ATP [cytosol] + Fe2+ [extracellular space] + H2O [cytosol] → ADP [cytosol] + Fe2+ [cytosol] + H+ [cytosol] + phosphate [cytosol]
   MetaNetX MNXR2211

204. iron (III) transport via ABC system, EC 3.6.3.30
   ATP [cytosol] + Fe3+ [extracellular space] + H2O [cytosol] → ADP [cytosol] + Fe3+ [cytosol] + H+ [cytosol] + phosphate [cytosol]
   MetaNetX MNXR2227

205. Ferrichrome transport via ABC module
   ATP [cytosol] + Ferrichrome [extracellular space] + H2O [cytosol] → ADP [cytosol] + Ferrichrome [cytosol] + H+ [cytosol] + phosphate [cytosol]
   Genes: (SAG0049_RS114900 and unknown genes and (SAG0049_RS117705 or SAG0049_RS114910) and unknown gene)
   MetaNetX MNXR2233

206. iron (III) dicitrate transport via ABC system
   ATP [cytosol] + 2 Citrate [extracellular space] + Fe3+ [extracellular space] + H2O [cytosol] → ADP [cytosol] + 2 Citrate [cytosol] + Fe3+ [cytosol] + H+ [cytosol] + phosphate [cytosol]
   Genes: SAG0049_RS114915
   MetaNetX MNXR2236

207. formate transport via diffusion
   Formate [extracellular space] ⇌ Formate [cytosol]

208. D-fructose transport via PEP:Pyr PTS
   D-Fructose [extracellular space] + Phosphoenolpyruvate [cytosol] → D-Fructose 1-phosphate [cytosol] + Pyruvate [cytosol]
   Genes: SAG0049_RS117960 and SAG0049_RS117960 and SAG0049_RS117960 and unknown gene and SAG0049_RS119315
   MetaNetX MNXR82881

209. Glucuronate transport in via proton symport fluvstatin-glucuronide
   fluvstatin-glucuronide [extracellular space] + H+ [extracellular space] → fluvstatin-glucuronide [cytosol] + H+ [cytosol]

210. Glucuronate transport in via proton symport des-isopropyl-dihydro-fluvastatin-tetranor-glucuronide
   des-isopropyl-dihydro-fluvastatin-tetranor-glucuronide [extracellular space] + H+ [extracellular space] → des-isopropyl-dihydro-fluvastatin-tetranor-glucuronide [cytosol] + H+ [cytosol]

211. beta-glucuronidase reaction product export des-isopropyl-dihydro-fluvastatin-tetranor
   des-isopropyl-dihydro-fluvastatin-tetranor [cytosol] → des-isopropyl-dihydro-fluvastatin-tetranor [extracellular space]

212. beta-glucuronidase reaction product export fluvastatin
   fluvastatin [cytosol] → fluvastatin [extracellular space]

213. Galactitol transport via PEP:Pyr PTS
   galactitol [extracellular space] + Phosphoenolpyruvate [cytosol] → Galactitol 1-phosphate [cytosol] + Pyruvate [cytosol]
   Genes: SAG0049_RS119315 and SAG0049_RS116760 and unknown genes
   MetaNetX MNXR2532

214. D-galactose transport via ABC system, EC 3.6.3.17
   ATP [cytosol] + D-Galactose [extracellular space] + H2O [cytosol] → ADP [cytosol] + D-Galactose [cytosol] + H+ [cytosol] + phosphate [cytosol]
   MetaNetX MNXR50923

215. D-glucosamine transport via PEP:Pyr PTS
   D-Glucosamine [extracellular space] + Phosphoenolpyruvate [cytosol] → D-Glucosamine 6-phosphate [cytosol] + Pyruvate [cytosol]
   Genes: SAG0049_RS119315 and unknown gene
   MetaNetX MNXR2545

216. gbbtn[c] ABC transport
   ATP [cytosol] + gamma-butyrobetaine [extracellular space] + H2O [cytosol] → ADP [cytosol] + gamma-butyrobetaine [cytosol] + H+ [cytosol] + phosphate [cytosol]
   Genes: SAG0049_RS116725 and SAG0049_RS116720 and SAG0049_RS116720
   MetaNetX MNXR93926

217. Glucuronate transport in via proton symport glucuronide-conjugate of 3-methoxy-acetaminophen
   glucuronide-conjugate of 3-methoxy-acetaminophen [extracellular space] + H+ [extracellular space] → glucuronide-conjugate of 3-methoxy-acetaminophen [cytosol] + H+ [cytosol]

218. glucuronate transport in via proton symport
   D-glucuronate [extracellular space] + H+ [extracellular space] ⇌ D-glucuronate [cytosol] + H+ [cytosol]
   MetaNetX MNXR2684

219. D-glucose transport via ABC system, EC 3.6.3.17
   ATP [cytosol] + D-glucose [extracellular space] + H2O [cytosol] → ADP [cytosol] + D-glucose [cytosol] + H+ [cytosol] + phosphate [cytosol]
   Genes: SAG0049_RS117095
   MetaNetX MNXR93922

220. D-glucose transport via PEP:Pyr PTS
   D-glucose [extracellular space] + Phosphoenolpyruvate [cytosol] → D-Glucose 6-phosphate [cytosol] + Pyruvate [cytosol]
   Genes: unknown genes and SAG0049_RS119315 and unknown gene) or (SAG0049_RS117250 and SAG0049_RS117250)
   MetaNetX MNXR93928

221. L-glutamine transport via ABC system, EC 3.6.3.21
   ATP [cytosol] + L-glutamine [extracellular space] + H2O [cytosol] → ADP [cytosol] + L-glutamine [cytosol] + H+ [cytosol] + phosphate [cytosol]
   Genes: 1105252.3.279_24.peg
   MetaNetX MNXR2704

222. Glucuronate transport in via proton symport Galantamine Glucuronide
   Galantamine Glucuronide [extracellular space] + H+ [extracellular space] → Galantamine Glucuronide [cytosol] + H+ [cytosol]

223. beta-glucuronidase reaction product export Galantamine
   Galantamine [cytosol] → Galantamine [extracellular space]

224. L-glutamate transport via proton symport, reversible
   L-glutamate [extracellular space] + H+ [extracellular space] ⇌ L-glutamate [cytosol] + H+ [cytosol]
   MetaNetX MNXR31615

225. Glycyl-L-asparagine transport via ABC system
   ATP [cytosol] + Glycyl-L-asparagine [extracellular space] + H2O [cytosol] → ADP [cytosol] + Glycyl-L-asparagine [cytosol] + H+ [cytosol] + phosphate [cytosol]
   Genes: SAG0049_RS111745 or (SAG0049_RS120265 or SAG0049_RS111735) or (SAG0049_RS111740 or SAG0049_RS120270) or SAG0049_RS111725
   MetaNetX MNXR66738

226. Glycyl-L-aspartate transport via ABC system
   ATP [cytosol] + Glycyl-L-aspartate [extracellular space] + H2O [cytosol] → ADP [cytosol] + Glycyl-L-aspartate [cytosol] + H+ [cytosol] + phosphate [cytosol]
   Genes: SAG0049_RS111745 or (SAG0049_RS111735 or SAG0049_RS120265) or (SAG0049_RS120270 or SAG0049_RS111740) or SAG0049_RS111725
   MetaNetX MNXR66732

227. Glycine betaine transport via ABC system
   ATP [cytosol] + glycine betaine [extracellular space] + H2O [cytosol] → ADP [cytosol] + glycine betaine [cytosol] + H+ [cytosol] + phosphate [cytosol]
   Genes: (SAG0049_RS116725 and SAG0049_RS116720 and SAG0049_RS116720) or SAG0049_RS112070 or SAG0049_RS0111370 or SAG0049_RS116725
   MetaNetX MNXR2744

228. glycerol-3-phosphate transport in via proton symport
   Glycerol 3-phosphate [extracellular space] + H+ [extracellular space] ⇌ Glycerol 3-phosphate [cytosol] + H+ [cytosol]
   Genes: WP_000914221.1 or SAG0049_RS117500
   MetaNetX MNXR27795

229. Gly-Cys ABC transporter
   ATP [cytosol] + Gly-Cys [extracellular space] + H2O [cytosol] → ADP [cytosol] + Gly-Cys [cytosol] + H+ [cytosol] + phosphate [cytosol]
   Genes: SAG0049_RS111745 or (SAG0049_RS111735 or SAG0049_RS120265) or (SAG0049_RS111740 or SAG0049_RS120270) or SAG0049_RS111725
   MetaNetX MNXR29608

230. Glycerol Transport via Channel
   Glycerol [cytosol] ⇌ Glycerol [extracellular space]
   Genes: SAG0049_RS116570 or QOR44_RS01580 or SAG0049_RS112980
   MetaNetX MNXR100343

231. Glycyl-L-glutamine transport via ABC system
   ATP [cytosol] + Glycyl-L-glutamine [extracellular space] + H2O [cytosol] → ADP [cytosol] + Glycyl-L-glutamine [cytosol] + H+ [cytosol] + phosphate [cytosol]
   Genes: SAG0049_RS111745 or (SAG0049_RS111735 or SAG0049_RS120265) or (SAG0049_RS120270 or SAG0049_RS111740) or SAG0049_RS111725
   MetaNetX MNXR66739

232. Glycyl-L-glutamate transport via ABC system
   ATP [cytosol] + Glycyl-L-glutamate [extracellular space] + H2O [cytosol] → ADP [cytosol] + Glycyl-L-glutamate [cytosol] + H+ [cytosol] + phosphate [cytosol]
   Genes: SAG0049_RS111745 or (SAG0049_RS120265 or SAG0049_RS111735) or (SAG0049_RS120270 or SAG0049_RS111740) or SAG0049_RS111725
   MetaNetX MNXR66729

233. Transport of Glycylleucine by the Apical Pept1 Amino Acid Transporters
   Glycylleucine [extracellular space] + H+ [extracellular space] → Glycylleucine [cytosol] + H+ [cytosol]
   Genes: SAG0049_RS111745 or (SAG0049_RS111735 or SAG0049_RS120265) or (SAG0049_RS120270 or SAG0049_RS111740) or SAG0049_RS111725
   MetaNetX MNXR100350

234. Glycyl-L-methionine transport via ABC system
   ATP [cytosol] + Glycyl-L-methionine [extracellular space] + H2O [cytosol] → ADP [cytosol] + Glycyl-L-methionine [cytosol] + H+ [cytosol] + phosphate [cytosol]
   Genes: SAG0049_RS111745 or (SAG0049_RS111735 or SAG0049_RS120265) or (SAG0049_RS111740 or SAG0049_RS120270) or SAG0049_RS111725
   MetaNetX MNXR66730

235. Glycyl-L-phenylalanine transport via ABC system
   ATP [cytosol] + Glycylphenylalanine [extracellular space] + H2O [cytosol] → ADP [cytosol] + Glycylphenylalanine [cytosol] + H+ [cytosol] + phosphate [cytosol]
   Genes: SAG0049_RS111745 or (SAG0049_RS120265 or SAG0049_RS111735) or (SAG0049_RS111740 or SAG0049_RS120270) or SAG0049_RS111725
   MetaNetX MNXR29610

236. Glycyl-L-proline transport via ABC system
   ATP [cytosol] + Glycylproline [extracellular space] + H2O [cytosol] → ADP [cytosol] + Glycylproline [cytosol] + H+ [cytosol] + phosphate [cytosol]
   Genes: SAG0049_RS111745 or (SAG0049_RS111735 or SAG0049_RS120265) or (SAG0049_RS111740 or SAG0049_RS120270) or SAG0049_RS111725
   MetaNetX MNXR27780

237. Glycyl-L-tyrosine transport via ABC system
   ATP [cytosol] + Glycyl-L-tyrosine [extracellular space] + H2O [cytosol] → ADP [cytosol] + Glycyl-L-tyrosine [cytosol] + H+ [cytosol] + phosphate [cytosol]
   Genes: SAG0049_RS111745 or (SAG0049_RS111735 or SAG0049_RS120265) or (SAG0049_RS120270 or SAG0049_RS111740) or SAG0049_RS111725
   MetaNetX MNXR29611

238. Glucuronate transport in via proton symport Gemfibrozil 1-O-Beta-Glucuronide
   Gemfibrozil 1-O-Beta-Glucuronide [extracellular space] + H+ [extracellular space] → Gemfibrozil 1-O-Beta-Glucuronide [cytosol] + H+ [cytosol]

239. Glucuronate transport in via proton symport M3 Glucuronide
   M3 Glucuronide [extracellular space] + H+ [extracellular space] → M3 Glucuronide [cytosol] + H+ [cytosol]

240. beta-glucuronidase reaction product export Gemfibrozil M3 (Benzoic Acid Metabolite)
   Gemfibrozil M3 (Benzoic Acid Metabolite) [cytosol] → Gemfibrozil M3 (Benzoic Acid Metabolite) [extracellular space]

241. Glucuronate transport in via proton symport M2 Glucuronide
   M2 Glucuronide [extracellular space] + H+ [extracellular space] → M2 Glucuronide [cytosol] + H+ [cytosol]

242. beta-glucuronidase reaction product export Gemfibrozil M2 (Benzyl Alcohol Metabolite)
   Gemfibrozil M2 (Benzyl Alcohol Metabolite) [cytosol] → Gemfibrozil M2 (Benzyl Alcohol Metabolite) [extracellular space]

243. Glucuronate transport in via proton symport M1 Glucuronide
   M1 Glucuronide [extracellular space] + H+ [extracellular space] → M1 Glucuronide [cytosol] + H+ [cytosol]

244. beta-glucuronidase reaction product export Gemfibrozil M1 (4-Ring Hydroxylated Metabolite)
   Gemfibrozil M1 (4-Ring Hydroxylated Metabolite) [cytosol] → Gemfibrozil M1 (4-Ring Hydroxylated Metabolite) [extracellular space]

245. beta-glucuronidase reaction product export Gemfibrozil
   Gemfibrozil [cytosol] → Gemfibrozil [extracellular space]

246. Glucuronate transport in via proton symport glucuronide-thiomethyl-acetaminophen conjugate
   glucuronide-thiomethyl-acetaminophen conjugate [extracellular space] + H+ [extracellular space] → glucuronide-thiomethyl-acetaminophen conjugate [cytosol] + H+ [cytosol]

247. H2O Transport via Diffusion
   H2O [extracellular space] ⇌ H2O [cytosol]
   MetaNetX MNXR98641

248. Heme transport via ABC system, EC 3.6.3.41
   ATP [cytosol] + H2O [cytosol] + Protoheme [extracellular space] → ADP [cytosol] + H+ [cytosol] + Protoheme [cytosol] + phosphate [cytosol]
   MetaNetX MNXR76153

249. Mercury (Hg+2) ABC transporter
   ATP [cytosol] + H2O [cytosol] + Hg2+ [cytosol] → ADP [cytosol] + H+ [cytosol] + Hg2+ [extracellular space] + phosphate [cytosol]
   Genes: SAG0049_RS118430 or SAG0049_RS118405 or SAG0049_RS118395
   MetaNetX MNXR2956

250. Transport of L-Histidine by Y+ Transporter
   L-histidine [cytosol] ⇌ L-histidine [extracellular space]
   Genes: 1105252.3.292_16.peg

251. Hydroxymethylpyrimidine transport via ABC
   4-Amino-5-hydroxymethyl-2-methylpyrimidine [extracellular space] + ATP [cytosol] + H2O [cytosol] → 4-Amino-5-hydroxymethyl-2-methylpyrimidine [cytosol] + ADP [cytosol] + H+ [cytosol] + phosphate [cytosol]
   Genes: 1105252.3.2149.peg

252. Glucuronate transport in via proton symport Hesperetin 3 7-Diglucuronide
   H+ [extracellular space] + Hesperetin 3,7-Diglucuronide [extracellular space] → H+ [cytosol] + Hesperetin 3,7-Diglucuronide [cytosol]

253. Glucuronate transport in via proton symport Hesperetin 3-O-Glucuronide 7-Sulfate
   H+ [extracellular space] + Hesperetin 3-O-Glucuronide 7-Sulfate [extracellular space] → H+ [cytosol] + Hesperetin 3-O-Glucuronide 7-Sulfate [cytosol]

254. beta-glucuronidase reaction product export Hesperetin 3-O-Sulfate
   Hesperetin 3-O-Sulfate [cytosol] → Hesperetin 3-O-Sulfate [extracellular space]

255. Glucuronate transport in via proton symport Hesperetin 7-O-Glucuronide 3-Sulfate
   H+ [extracellular space] + Hesperetin 7-O-Glucuronide 3-Sulfate [extracellular space] → H+ [cytosol] + Hesperetin 7-O-Glucuronide 3-Sulfate [cytosol]

256. beta-glucuronidase reaction product export Hesperetin 7-O-Sulfate
   Hesperetin 7-O-Sulfate [cytosol] → Hesperetin 7-O-Sulfate [extracellular space]

257. beta-glucuronidase reaction product export Hesperetin
   Hesperetin [cytosol] → Hesperetin [extracellular space]

258. Glucuronate transport in via proton symport ibuprofen acyl glucuronide
   H+ [extracellular space] + ibuprofen acyl glucuronide [extracellular space] → H+ [cytosol] + ibuprofen acyl glucuronide [cytosol]

259. beta-glucuronidase reaction product export ibuprofen-S
   ibuprofen-S [cytosol] → ibuprofen-S [extracellular space]

260. L-isoleucine transport via ABC system
   ATP [cytosol] + H2O [cytosol] + L-isoleucine [extracellular space] → ADP [cytosol] + H+ [cytosol] + L-isoleucine [cytosol] + phosphate [cytosol]
   Genes: 1105252.3.1777_24.peg or 1105252.3.1778_25.peg or 1105252.3.1779_26.peg or 1105252.3.1780_23.peg or 1105252.3.1781_22.peg
   MetaNetX MNXR3094

261. Transport of L-Isoleucine  via Diffusion
   L-isoleucine [extracellular space] ⇌ L-isoleucine [cytosol]
   Genes: 1105252.3.1501_29.peg
   MetaNetX MNXR100824

262. L isoleucine transport in via proton symport
   H+ [extracellular space] + L-isoleucine [extracellular space] → H+ [cytosol] + L-isoleucine [cytosol]
   Genes: SAG0049_RS120640 or SAG0049_RS113050

263. Transport of L-Isoleucine  via Sodium Symport
   L-isoleucine [extracellular space] + Sodium [extracellular space] → L-isoleucine [cytosol] + Sodium [cytosol]
   Genes: 1105252.3.1834_27.peg
   MetaNetX MNXR100823

264. Glucuronate transport in via proton symport Indomethacin Glucuronide
   H+ [extracellular space] + Indomethacin Glucuronide [extracellular space] → H+ [cytosol] + Indomethacin Glucuronide [cytosol]

265. beta-glucuronidase reaction product export Indomethacin
   Indomethacin [cytosol] → Indomethacin [extracellular space]

266. Glucuronate transport in via proton symport Indanyl Glucuronide M1
   H+ [extracellular space] + Indanyl Glucuronide M1 [extracellular space] → H+ [cytosol] + Indanyl Glucuronide M1 [cytosol]

267. beta-glucuronidase reaction product export Indinavir
   Indinavir [cytosol] → Indinavir [extracellular space]

268. Glucuronate transport in via proton symport Isosorbide 5-Mononitrate 2-Beta-D-Glucuronide
   H+ [extracellular space] + Isosorbide 5-Mononitrate 2-Beta-D-Glucuronide [extracellular space] → H+ [cytosol] + Isosorbide 5-Mononitrate 2-Beta-D-Glucuronide [cytosol]

269. beta-glucuronidase reaction product export Isosorbide 5-Mononitrate
   Isosorbide 5-Mononitrate [cytosol] → Isosorbide 5-Mononitrate [extracellular space]

270. Glucuronate transport in via proton symport Ketoprofen Glucuronide
   H+ [extracellular space] + Ketoprofen Glucuronide [extracellular space] → H+ [cytosol] + Ketoprofen Glucuronide [cytosol]

271. beta-glucuronidase reaction product export Ketoprofen (2-(3-Benzoylphenyl)Propionic Acid)
   Ketoprofen (2-(3-Benzoylphenyl)Propionic Acid) [cytosol] → Ketoprofen (2-(3-Benzoylphenyl)Propionic Acid) [extracellular space]

272. L-leucine transport via ABC system
   ATP [cytosol] + H2O [cytosol] + L-leucine [extracellular space] → ADP [cytosol] + H+ [cytosol] + L-leucine [cytosol] + phosphate [cytosol]
   Genes: 1105252.3.1777_24.peg or 1105252.3.1778_25.peg or 1105252.3.1779_26.peg or 1105252.3.1780_23.peg or 1105252.3.1781_22.peg
   MetaNetX MNXR3222

273. L-leucine reversible transport via proton symport
   H+ [extracellular space] + L-leucine [extracellular space] ⇌ H+ [cytosol] + L-leucine [cytosol]
   Genes: SAG0049_RS113050 or SAG0049_RS120640
   MetaNetX MNXR3223

274. Transport of L-Leucine via Sodium Symport
   L-leucine [extracellular space] + Sodium [extracellular space] → L-leucine [cytosol] + Sodium [cytosol]
   Genes: 1105252.3.1834_27.peg
   MetaNetX MNXR101056

275. beta-glucuronidase reaction product export Losartan-E3174/ losartan-M6
   Losartan-E3174/ losartan-M6 [cytosol] → Losartan-E3174/ losartan-M6 [extracellular space]

276. Glucuronate transport in via proton symport Losartan-N1-glucuronide
   H+ [extracellular space] + Losartan-N1-glucuronide [extracellular space] → H+ [cytosol] + Losartan-N1-glucuronide [cytosol]

277. Glucuronate transport in via proton symport Losartan-M4 (glucuronide derivative)
   H+ [extracellular space] + Losartan-M4 (glucuronide derivative) [extracellular space] → H+ [cytosol] + Losartan-M4 (glucuronide derivative) [cytosol]

278. Glucuronate transport in via proton symport Losartan-N2-glucuronide / Losartan-M7
   H+ [extracellular space] + Losartan-N2-glucuronide / Losartan-M7 [extracellular space] → H+ [cytosol] + Losartan-N2-glucuronide / Losartan-M7 [cytosol]

279. beta-glucuronidase reaction product export Losartan
   Losartan [cytosol] → Losartan [extracellular space]

280. L-lysine reversible transport via proton symport
   H+ [extracellular space] + L-lysine [extracellular space] ⇌ H+ [cytosol] + L-lysine [cytosol]
   Genes: 1105252.3.2117_25.peg
   MetaNetX MNXR3355

281. L-Lactate Reversible Transport via Proton Symport
   H+ [extracellular space] + L-lactate [extracellular space] ⇌ H+ [cytosol] + L-lactate [cytosol]
   MetaNetX MNXR101277

282. maltohexaose transport via ABC system
   ATP [cytosol] + H2O [cytosol] + Maltohexaose [extracellular space] → ADP [cytosol] + H+ [cytosol] + Maltohexaose [cytosol] + phosphate [cytosol]
   Genes: SAG0049_RS117475 or SAG0049_RS117470 or SAG0049_RS117480
   MetaNetX MNXR55687

283. Maltotriose transport via ABC system, EC 3.6.3
   ATP [cytosol] + H2O [cytosol] + maltotriose [extracellular space] → ADP [cytosol] + H+ [cytosol] + maltotriose [cytosol] + phosphate [cytosol]
   Genes: unknown gene and SAG0049_RS117475 and SAG0049_RS117480 and SAG0049_RS117470
   MetaNetX MNXR55689

284. maltose transport via ABC system, EC 3.6.3.19
   ATP [cytosol] + H2O [cytosol] + Maltose [extracellular space] → ADP [cytosol] + H+ [cytosol] + Maltose [cytosol] + phosphate [cytosol]
   Genes: SAG0049_RS117095 or (SAG0049_RS117470 and SAG0049_RS117480 and SAG0049_RS117475)
   MetaNetX MNXR3403

285. maltose transport via PEP:Pyr PTS
   Maltose [extracellular space] + Phosphoenolpyruvate [cytosol] → Maltose 6-phosphate [cytosol] + Pyruvate [cytosol]
   Genes: unknown gene and SAG0049_RS117250 and SAG0049_RS119315 and SAG0049_RS117250
   MetaNetX MNXR3404

286. D-mannose transport via PEP:Pyr PTS
   D-Mannose [extracellular space] + Phosphoenolpyruvate [cytosol] → D-Mannose 6-phosphate [cytosol] + Pyruvate [cytosol]
   Genes: (SAG0049_RS117205 or SAG0049_RS121050) or (SAG0049_RS119315 and SAG0049_RS121060 and SAG0049_RS121055 and unknown gene and SAG0049_RS121060)
   MetaNetX MNXR3429

287. Glucuronate transport in via proton symport Midazolam-glucuronide
   H+ [extracellular space] + Midazolam-Glucuronide [extracellular space] → H+ [cytosol] + Midazolam-Glucuronide [cytosol]

288. Glucuronate transport in via proton symport Midazolam Glucuronide
   H+ [extracellular space] + Midazolam Glucuronide [extracellular space] → H+ [cytosol] + Midazolam Glucuronide [cytosol]

289. beta-glucuronidase reaction product export Midazolam
   Midazolam [cytosol] → Midazolam [extracellular space]

290. L-methionyl-L-alanine transport via ABC system
   ATP [cytosol] + H2O [cytosol] + L-methionyl-L-alanine [extracellular space] → ADP [cytosol] + H+ [cytosol] + L-methionyl-L-alanine [cytosol] + phosphate [cytosol]
   Genes: SAG0049_RS111745 or (SAG0049_RS120265 or SAG0049_RS111735) or (SAG0049_RS120270 or SAG0049_RS111740) or SAG0049_RS111725
   MetaNetX MNXR79907

291. D-methionine transport via ABC system
   ATP [cytosol] + H2O [cytosol] + D-Methionine [extracellular space] → ADP [cytosol] + H+ [cytosol] + D-Methionine [cytosol] + phosphate [cytosol]
   Genes: (SAG0049_RS113040 or SAG0049_RS119540) and (SAG0049_RS119535 or SAG0049_RS114730 or SAG0049_RS113025 or WP_000735505.1) and unknown gene
   MetaNetX MNXR3489

292. L-methionine S-oxide transport via ABC system
   ATP [cytosol] + H2O [cytosol] + L-Methionine Sulfoxide [extracellular space] → ADP [cytosol] + H+ [cytosol] + L-Methionine Sulfoxide [cytosol] + phosphate [cytosol]
   Genes: (SAG0049_RS119540 or SAG0049_RS113040) and unknown gene and (SAG0049_RS119535 or SAG0049_RS113025 or SAG0049_RS114730 or WP_000735505.1)
   MetaNetX MNXR3496

293. L-methionine R-oxide transport via ABC system
   ATP [cytosol] + H2O [cytosol] + L-methionine-R-sulfoxide [extracellular space] → ADP [cytosol] + H+ [cytosol] + L-methionine-R-sulfoxide [cytosol] + phosphate [cytosol]
   Genes: (WP_000735505.1 or SAG0049_RS119535 or SAG0049_RS113025 or SAG0049_RS114730) and unknown gene and (SAG0049_RS119540 or SAG0049_RS113040)
   MetaNetX MNXR27805

294. L-methionine transport via ABC system
   ATP [cytosol] + H2O [cytosol] + L-methionine [extracellular space] → ADP [cytosol] + H+ [cytosol] + L-methionine [cytosol] + phosphate [cytosol]
   Genes: 1105252.3.1081_23.peg or 1105252.3.1099_23.peg or 1105252.3.1830_28.peg or 1105252.3.1832_26.peg or 1105252.3.1995_23.peg or 1105252.3.481_25.peg
   MetaNetX MNXR3503

295. Glucuronate transport in via proton symport Misonidazole Glucuronide
   H+ [extracellular space] + Misonidazole Glucuronide [extracellular space] → H+ [cytosol] + Misonidazole Glucuronide [cytosol]

296. beta-glucuronidase reaction product export Misonidazole
   Misonidazole [cytosol] → Misonidazole [extracellular space]

297. Menaquinone secretion (menaquinone 7)
   Menaquinone 7 [extracellular space] → Menaquinone 7 [cytosol]
   MetaNetX MNXR80882

298. mannitol transport via PEP:Pyr PTS
   D-Mannitol [extracellular space] + Phosphoenolpyruvate [cytosol] → D-Mannitol 1-phosphate [cytosol] + Pyruvate [cytosol]
   Genes: SAG0049_RS119315 and unknown genes
   MetaNetX MNXR38088

299. manganese transport via ABC system, EC 3.6.3.35
   ATP [cytosol] + H2O [cytosol] + Mn2+ [extracellular space] → ADP [cytosol] + H+ [cytosol] + Mn2+ [cytosol] + phosphate [cytosol]
   Genes: SAG0049_RS120550 and SAG0049_RS120545 and SAG0049_RS120555 and unknown gene
   MetaNetX MNXR19986

300. manganese transport in via proton symport
   H+ [extracellular space] + Mn2+ [extracellular space] → H+ [cytosol] + Mn2+ [cytosol]
   Genes: SAG0049_RS119685 or SAG0049_RS114505
   MetaNetX MNXR69476

301. Glucuronate transport in via proton symport Morphine 3-Glucuronide
   H+ [extracellular space] + Morphine 3-Glucuronide [extracellular space] → H+ [cytosol] + Morphine 3-Glucuronide [cytosol]

302. Glucuronate transport in via proton symport Morphine 6-Glucuronide
   H+ [extracellular space] + Morphine 6-Glucuronide [extracellular space] → H+ [cytosol] + Morphine 6-Glucuronide [cytosol]

Subsystem: Transport, extracellular